One subsystem of Lactobacillus brevis strain SRCM101174 (Tjmoutinho/Lactobacillus), a genome-scale metabolic model of Levilactobacillus brevis: 12 reactions and 9 genes.
The model file names no subsystems; reactions are grouped by the subsystem or pathway that their identifiers have in BiGG, VMH, KEGG or MetaCyc, so a group may be only a fragment of its pathway.

1. ATP:NAD+ 2'-phosphotransferase, EC 2.7.1.23
   ATP + NAD ⇌ NADP + ADP + H+  (cytosol)
   Genes: 1580__SBML_DOT~SBML_DOT__peg_._1502

2. Nicotinate D-ribonucleotide phosphohydrolase, EC 3.1.3.5
   H2O + Nicotinate ribonucleotide → Phosphate + Nicotinate D-ribonucleoside  (cytosol)
   Genes: 1580__SBML_DOT~SBML_DOT__peg_._46

3. Nicotinate D-ribonucleoside:orthophosphate ribosyltransferase, EC 2.4.2.1
   Phosphate + Nicotinate D-ribonucleoside ⇌ H+ + Niacin + Ribose 1-phosphate  (cytosol)
   Genes: 1580__SBML_DOT~SBML_DOT__peg_._1675

4. Nicotinate D-ribonucleotide:diphosphate phosphoribosyltransferase, EC 2.4.2.11
   PPi + Nicotinate ribonucleotide ⇌ PRPP + Niacin  (cytosol)
   Genes: 1580__SBML_DOT~SBML_DOT__peg_._549

5. Nicotinate-nucleotide:pyrophosphate phosphoribosyltransferase (carboxylating), EC 2.4.2.19
   H+ + PRPP + Quinolinate → CO2 + PPi + Nicotinate ribonucleotide  (cytosol)
   Genes: 1580__SBML_DOT~SBML_DOT__peg_._1712

6. ATP:nicotinamide-nucleotide adenylyltransferase, EC 2.7.7.1, 2.7.7.18
   ATP + Nicotinate ribonucleotide ⇌ PPi + Deamido-NAD  (cytosol)
   Genes: 1580__SBML_DOT~SBML_DOT__peg_._1033 or 1580__SBML_DOT~SBML_DOT__peg_._1033

7. deamido-NAD+:ammonia ligase (AMP-forming), EC 6.3.1.5, 6.3.5.1
   ATP + NH3 + Deamido-NAD → NAD + PPi + AMP + 2 H+  (cytosol)
   Genes: 1580__SBML_DOT~SBML_DOT__peg_._550

8. N-Ribosylnicotinamide:orthophosphate ribosyltransferase, EC 2.4.2.1
   Phosphate + N-Ribosylnicotinamide ⇌ H+ + Nicotinamide + Ribose 1-phosphate  (cytosol)
   Genes: 1580__SBML_DOT~SBML_DOT__peg_._1675

9. Nicotinamide amidohydrolase, EC 3.5.1.19, 3.5.1.4
   H2O + Nicotinamide → NH3 + Niacin  (cytosol)
   Genes: 1580__SBML_DOT~SBML_DOT__peg_._245

10. Nicotinamide ribonucleotide phosphohydrolase, EC 3.1.3.5
   H2O + Nicotinamide ribonucleotide → Phosphate + N-Ribosylnicotinamide  (cytosol)
   Genes: 1580__SBML_DOT~SBML_DOT__peg_._46

11. ATP:N-ribosylnicotinamide 5'-phosphotransferase, EC 2.7.1.22
   ATP + N-Ribosylnicotinamide ⇌ ADP + H+ + Nicotinamide ribonucleotide  (cytosol)
   Genes: 1580__SBML_DOT~SBML_DOT__peg_._1360

12. ATP:nicotinamide-nucleotide adenylyltransferase, EC 2.7.7.1, 2.7.7.18
   ATP + Nicotinamide ribonucleotide ⇌ NAD + PPi  (cytosol)
   Genes: 1580__SBML_DOT~SBML_DOT__peg_._1033

Genes: 1580__SBML_DOT~SBML_DOT__peg_._46, 1580__SBML_DOT~SBML_DOT__peg_._1712, 1580__SBML_DOT~SBML_DOT__peg_._245, 1580__SBML_DOT~SBML_DOT__peg_._1033, 1580__SBML_DOT~SBML_DOT__peg_._1675, 1580__SBML_DOT~SBML_DOT__peg_._549, 1580__SBML_DOT~SBML_DOT__peg_._1360, 1580__SBML_DOT~SBML_DOT__peg_._1502, 1580__SBML_DOT~SBML_DOT__peg_._550

Subsystem: Nicotinate and nicotinamide metabolism